A KEGG organism pathway
Organism: Shewanella marisflavi (Prokaryotes > Bacteria > other Gammaproteobacteria > Shewanella) (part 7 of 8)
Projected from a reference pathway through KEGG orthologs, so not all of it need apply to this organism.

## Further reactions
* 2-Oxobutanoate <=> 2-(alpha-Hydroxypropyl)thiamine diphosphate. 2-Oxobutanoate + Thiamin diphosphate <=> 2-(alpha-Hydroxypropyl)thiamine diphosphate + CO2 (R10996, EC 1.2.4.4). Catalysed by 2-oxoisovalerate dehydrogenase E1 component subunit alpha: CFF01_09720; 2-oxoisovalerate dehydrogenase E1 component subunit beta: CFF01_09715; 2-oxoisovalerate dehydrogenase E1 component: CFF01_15010.
* 2-(alpha-Hydroxypropyl)thiamine diphosphate <=> Enzyme N6-(S-propyldihydrolipoyl)lysine. 2-(alpha-Hydroxypropyl)thiamine diphosphate + Enzyme N6-(lipoyl)lysine <=> Enzyme N6-(S-propyldihydrolipoyl)lysine + Thiamin diphosphate (R10997, EC 1.2.4.4). Catalysed by 2-oxoisovalerate dehydrogenase E1 component subunit alpha: CFF01_09720; 2-oxoisovalerate dehydrogenase E1 component subunit beta: CFF01_09715; 2-oxoisovalerate dehydrogenase E1 component: CFF01_15010.
* (S)-3-Methyl-2-oxopentanoic acid <=> L-Isoleucine. L-Isoleucine + NAD+ + H2O <=> (S)-3-Methyl-2-oxopentanoic acid + Ammonia + NADH + H+ (R02196, EC 1.4.1.9). Catalysed by leucine dehydrogenase: CFF01_11570.
* (S)-3-Methyl-2-oxopentanoic acid <=> [Dihydrolipoyllysine-residue (2-methylpropanoyl)transferase] S-(2-methylbutanoyl)dihydrolipoyllysine. (S)-3-Methyl-2-oxopentanoic acid + Enzyme N6-(lipoyl)lysine <=> [Dihydrolipoyllysine-residue (2-methylpropanoyl)transferase] S-(2-methylbutanoyl)dihydrolipoyllysine + CO2 (R04225, EC 1.2.4.4). Catalysed by 2-oxoisovalerate dehydrogenase E1 component subunit alpha: CFF01_09720; 2-oxoisovalerate dehydrogenase E1 component subunit beta: CFF01_09715; 2-oxoisovalerate dehydrogenase E1 component: CFF01_15010.
* (S)-2-Methylbutanoyl-CoA <=> [Dihydrolipoyllysine-residue (2-methylpropanoyl)transferase] S-(2-methylbutanoyl)dihydrolipoyllysine. (S)-2-Methylbutanoyl-CoA + Enzyme N6-(dihydrolipoyl)lysine <=> CoA + [Dihydrolipoyllysine-residue (2-methylpropanoyl)transferase] S-(2-methylbutanoyl)dihydrolipoyllysine (R03174, EC 2.3.1.168). Catalysed by 2-oxoisovalerate dehydrogenase E2 component (dihydrolipoyl transacylase): CFF01_09710.
* D-Fructose <=> D-Fructose 6-phosphate. ATP + D-Fructose <=> ADP + D-Fructose 6-phosphate (R00760, EC 2.7.1.4). Catalysed by fructokinase: CFF01_10860, CFF01_12310.
* D-Fructose 1-phosphate <=> Glycerone phosphate. D-Fructose 1-phosphate <=> Glycerone phosphate + D-Glyceraldehyde (R02568, EC 4.1.2.13). Catalysed by fructose-bisphosphate aldolase, class II: CFF01_03650.
* alpha-D-Glucose <=> beta-D-Glucose (R01602, EC 5.1.3.3). Catalysed by aldose 1-epimerase: CFF01_16105.
* alpha-D-Glucose <=> Dextrin. Dextrin + H2O <=> D-Glucose + Dextrin (R01791, EC 3.2.1.3). Catalysed by glucoamylase: CFF01_09990.
* alpha-D-Glucose 6-phosphate <=> alpha-D-Glucose. Protein N(pi)-phospho-L-histidine + D-Glucose <=> Protein histidine + alpha-D-Glucose 6-phosphate (R02738, EC 2.7.1.199). Catalysed by sugar PTS system EIIA component: CFF01_10040; glucose PTS system EIICB or EIICBA component: CFF01_06110.
* CTP <=> CMP. CTP + H2O <=> CMP + Diphosphate (R00515, EC 3.6.1.9, 3.6.1.-). Catalysed by nucleoside triphosphate diphosphatase: CFF01_13380; nucleoside triphosphate pyrophosphatase: CFF01_01995.
* CMP <=> Cytosine. CMP + H2O <=> Cytosine + D-Ribose 5-phosphate (R00510, EC 3.2.2.10). Catalysed by pyrimidine/purine-5'-nucleotide nucleosidase: CFF01_05620.
* CMP <=> Cytidine. CMP + H2O <=> Cytidine + Orthophosphate (R00511, EC 3.1.3.5, 3.1.3.-). Catalysed by 5'-nucleotidase: CFF01_13040; 5'-nucleotidase: CFF01_11790; 5'/3'-nucleotidase: CFF01_13345; pyrimidine 5'-nucleotidase: CFF01_01795; 5'-nucleotidase / UDP-sugar diphosphatase: ushA.
* Cytidine <=> Uridine. Cytidine + H2O <=> Uridine + Ammonia (R01878, EC 3.5.4.5). Catalysed by cytidine deaminase: CFF01_11295.
* Uridine <=> Uracil. Uridine + H2O <=> Uracil + D-Ribose (R01080, EC 3.2.2.3, 3.2.2.8). Catalysed by pyrimidine-specific ribonucleoside hydrolase: CFF01_03325.
* Uracil <=> Pseudouridine 5'-phosphate. Uracil + D-Ribose 5-phosphate <=> Pseudouridine 5'-phosphate + H2O (R01055, EC 4.2.1.70). Catalysed by pseudouridylate synthase: CFF01_05775.
* Cytidine <=> Cytosine. Cytidine + H2O <=> Cytosine + D-Ribose (R02137, EC 3.2.2.8). Catalysed by pyrimidine-specific ribonucleoside hydrolase: CFF01_03325.
* CMP <=> Cytidine. ATP + Cytidine <=> ADP + CMP (R00513, EC 2.7.1.48). Catalysed by uridine kinase: CFF01_11470.
* CMP <=> Cytidine. UTP + Cytidine <=> UDP + CMP (R00516). Catalysed by uridine kinase: CFF01_11470.
* CMP <=> Cytidine. GTP + Cytidine <=> GDP + CMP (R00517, EC 2.7.1.48). Catalysed by uridine kinase: CFF01_11470.
* CMP <=> Cytidine. dATP + Cytidine <=> dADP + CMP (R01548). Catalysed by uridine kinase: CFF01_11470.
* CMP <=> Cytidine. dGTP + Cytidine <=> dGDP + CMP (R02091). Catalysed by uridine kinase: CFF01_11470.
* CMP <=> Cytidine. dCTP + Cytidine <=> dCDP + CMP (R02371). Catalysed by uridine kinase: CFF01_11470.
* CMP <=> Cytidine. dUTP + Cytidine <=> dUDP + CMP (R02372). Catalysed by uridine kinase: CFF01_11470.
* CDP <=> CMP. ATP + CMP <=> ADP + CDP (R00512, EC 2.7.4.25). Catalysed by CMP/dCMP kinase: CFF01_09570.
* dUDP <=> dUMP. ATP + dUMP <=> ADP + dUDP (R02098, EC 2.7.4.9). Catalysed by dTMP kinase: CFF01_11450.
* dUMP <=> dCMP. dCMP + H2O <=> dUMP + Ammonia (R01663, EC 3.5.4.12). Catalysed by dCMP deaminase: CFF01_04080.
* dUTP <=> UTP. UTP + Formate <=> dUTP + CO2 + H2O (R11635, EC 1.1.98.6). Catalysed by ribonucleoside-triphosphate reductase (formate): CFF01_07065.
* CTP <=> dCTP. CTP + Formate <=> dCTP + CO2 + H2O (R11636, EC 1.1.98.6). Catalysed by ribonucleoside-triphosphate reductase (formate): CFF01_07065.
* Glutaconyl-1-CoA <=> Crotonoyl-CoA. Glutaconyl-1-CoA <=> Crotonoyl-CoA + CO2 (R03028, EC 1.3.8.6, 7.2.4.5). Catalysed by carboxybiotin decarboxylase: CFF01_13260.
* L-Serine <=> Dehydroalanine. L-Serine <=> Dehydroalanine + H2O (R00590, EC 4.3.1.17). Catalysed by L-serine dehydratase: CFF01_03550, CFF01_11220.
* L-Serine <=> 5,10-Methylenetetrahydromethanopterin. L-Serine + 5,6,7,8-Tetrahydromethanopterin <=> 5,10-Methylenetetrahydromethanopterin + Glycine + H2O (R09099, EC 2.1.2.1). Catalysed by glycine hydroxymethyltransferase: glyA.
* D-Glycerate <=> 2-Hydroxy-3-oxopropanoate. D-Glycerate + NAD+ <=> 2-Hydroxy-3-oxopropanoate + NADH + H+ (R01745, EC 1.1.1.60). Catalysed by 2-hydroxy-3-oxopropionate reductase: CFF01_11300.
* D-Glycerate <=> 2-Hydroxy-3-oxopropanoate. D-Glycerate + NADP+ <=> 2-Hydroxy-3-oxopropanoate + NADPH + H+ (R01747, EC 1.1.1.60). Catalysed by 2-hydroxy-3-oxopropionate reductase: CFF01_11300.
* N-Acetyl-D-glucosamine <=> N-Acetyl-alpha-D-glucosamine 1-phosphate. N-Acetyl-D-glucosamine + ATP <=> N-Acetyl-alpha-D-glucosamine 1-phosphate + ADP (R08968, EC 2.7.1.162, 2.7.1.-). Catalysed by N-acetylmuramate 1-kinase: CFF01_15090.
* Chitobiose <=> N-Acetyl-D-glucosamine. Chitobiose + H2O <=> 2 N-Acetyl-D-glucosamine (R00022, EC 3.2.1.52). Catalysed by beta-N-acetylhexosaminidase: CFF01_11215; hexosaminidase: CFF01_13820.
* Uroporphyrinogen I <=> Coproporphyrinogen I. Uroporphyrinogen I <=> Coproporphyrinogen I + 4 CO2 (R04972, EC 4.1.1.37). Catalysed by uroporphyrinogen decarboxylase: CFF01_16780.
* Heme <=> Heme O. Heme + H2O + trans,trans-Farnesyl diphosphate <=> Heme O + Diphosphate (R07411, EC 2.5.1.141). Catalysed by heme o synthase: CFF01_00540.
* Heme O <=> Heme A. Heme O + H2O + 2 Acceptor <=> Heme A + 2 Reduced acceptor (R07412, EC 1.17.99.9). Catalysed by heme a synthase: CFF01_00545.
* L-Proline <=> 1-Pyrroline-2-carboxylate. L-Proline + NAD+ <=> 1-Pyrroline-2-carboxylate + NADH + H+ (R01246, EC 1.5.1.49). Catalysed by 1-pyrroline-2-carboxylate reductase [NAD(P)H]: CFF01_04500.
* L-Proline <=> 1-Pyrroline-2-carboxylate. L-Proline + NADP+ <=> 1-Pyrroline-2-carboxylate + NADPH + H+ (R01249, EC 1.5.1.49). Catalysed by 1-pyrroline-2-carboxylate reductase [NAD(P)H]: CFF01_04500.
* Hydroxyproline <=> L-1-Pyrroline-3-hydroxy-5-carboxylate. Hydroxyproline + NAD+ <=> L-1-Pyrroline-3-hydroxy-5-carboxylate + NADH + H+ (R03291, EC 1.5.1.2). Catalysed by pyrroline-5-carboxylate reductase: CFF01_04195, CFF01_13705.
* Hydroxyproline <=> L-1-Pyrroline-3-hydroxy-5-carboxylate. Hydroxyproline + NADP+ <=> L-1-Pyrroline-3-hydroxy-5-carboxylate + NADPH + H+ (R03293, EC 1.5.1.2). Catalysed by pyrroline-5-carboxylate reductase: CFF01_04195, CFF01_13705.
* L-Proline <=> D-Proline (R01255, EC 5.1.1.4). Catalysed by proline racemase: CFF01_07500.
* alpha-D-Ribose 1-phosphate <=> D-Ribose 5-phosphate (R01057, EC 5.4.2.2, 5.4.2.7). Catalysed by phosphoglucomutase: CFF01_09740; phosphopentomutase: CFF01_05335.
* UMP <=> UTP. UTP + H2O <=> UMP + Diphosphate (R00662, EC 3.6.1.9, 3.6.1.-). Catalysed by nucleoside triphosphate diphosphatase: CFF01_13380; nucleoside triphosphate pyrophosphatase: CFF01_01995; UTP pyrophosphatase: CFF01_07040.
* UMP <=> Uridine. UMP + H2O <=> Uridine + Orthophosphate (R00963, EC 3.1.3.5, 3.1.3.-). Catalysed by 5'-nucleotidase: CFF01_13040; 5'-nucleotidase: CFF01_11790; 5'/3'-nucleotidase: CFF01_13345; pyrimidine 5'-nucleotidase: CFF01_01795; 5'-nucleotidase / UDP-sugar diphosphatase: ushA.
* UMP <=> Uracil. UMP + Diphosphate <=> Uracil + 5-Phospho-alpha-D-ribose 1-diphosphate (R00966, EC 2.4.2.9). Catalysed by uracil phosphoribosyltransferase: CFF01_11775.
* UMP <=> Uridine. UTP + Uridine <=> UDP + UMP (R00967). Catalysed by uridine kinase: CFF01_11470.
* UMP <=> Uridine. GTP + Uridine <=> GDP + UMP (R00968, EC 2.7.1.48). Catalysed by uridine kinase: CFF01_11470.
* UMP <=> Uridine. ITP + Uridine <=> IDP + UMP (R00970). Catalysed by uridine kinase: CFF01_11470.
* UMP <=> Uridine. dGTP + Uridine <=> dGDP + UMP (R01880). Catalysed by uridine kinase: CFF01_11470.
* UMP <=> Uridine. dTTP + Uridine <=> dTDP + UMP (R02097). Catalysed by uridine kinase: CFF01_11470.
* UMP <=> Uridine. dCTP + Uridine <=> dCDP + UMP (R02327). Catalysed by uridine kinase: CFF01_11470.
* UMP <=> Uridine. dUTP + Uridine <=> dUDP + UMP (R02332). Catalysed by uridine kinase: CFF01_11470.
* UMP <=> Uracil. UMP + H2O <=> Uracil + D-Ribose 5-phosphate (R12955, EC 3.2.2.10). Catalysed by pyrimidine/purine-5'-nucleotide nucleosidase: CFF01_05620.
* Riboflavin <=> FMN. FMN + H2O <=> Riboflavin + Orthophosphate (R00548, EC 3.1.3.102). Catalysed by FMN hydrolase / 5-amino-6-(5-phospho-D-ribitylamino)uracil phosphatase: CFF01_01600.
* Thiamin diphosphate <=> Thiamin monophosphate. Thiamin diphosphate + H2O <=> Thiamin monophosphate + Orthophosphate (R00615, EC 3.6.1.-). Catalysed by ribosome biogenesis GTPase / thiamine phosphate phosphatase: CFF01_02675.
* Thiamin diphosphate <=> Thiamin triphosphate. Thiamin diphosphate + ADP <=> Thiamin triphosphate + AMP (R11319, EC 2.7.4.3). Catalysed by adenylate kinase: CFF01_08075.
* Inositol 1-phosphate <=> myo-Inositol. Inositol 1-phosphate + H2O <=> myo-Inositol + Orthophosphate (R01185, EC 3.1.3.25). Catalysed by myo-inositol-1(or 4)-monophosphatase: CFF01_07720.
* 2-Polyprenyl-6-methoxyphenol <=> 2-Polyprenyl-6-methoxy-1,4-benzoquinone. 2-Polyprenyl-6-methoxyphenol + Oxygen <=> 2-Polyprenyl-6-methoxy-1,4-benzoquinone + H2O (R08773, EC 1.14.13.-). Catalysed by 2-octaprenyl-6-methoxyphenol hydroxylase: CFF01_04000.
* 2-Polyprenyl-6-methoxy-1,4-benzoquinone <=> 2-Polyprenyl-3-methyl-6-methoxy-1,4-benzoquinone. 2-Polyprenyl-6-methoxy-1,4-benzoquinone + S-Adenosyl-L-methionine <=> 2-Polyprenyl-3-methyl-6-methoxy-1,4-benzoquinone + S-Adenosyl-L-homocysteine (R08774). Catalysed by demethylmenaquinone methyltransferase / 2-methoxy-6-polyprenyl-1,4-benzoquinol methylase: CFF01_16620.
* 2-Polyprenyl-3-methyl-6-methoxy-1,4-benzoquinone <=> 2-Polyprenyl-3-methyl-5-hydroxy-6-methoxy-1,4-benzoquinone. 2-Polyprenyl-3-methyl-6-methoxy-1,4-benzoquinone + Reduced acceptor + Oxygen <=> 2-Polyprenyl-3-methyl-5-hydroxy-6-methoxy-1,4-benzoquinone + Acceptor + H2O (R08775, EC 1.14.13.-). Catalysed by 3-demethoxyubiquinol 3-hydroxylase: ubiF.
* Links Ubiquinol and Ubiquinone. 2 Ubiquinol + Oxygen + 4 H+ <=> 2 Ubiquinone + 2 H2O + 4 H+ (R11325, EC 7.1.1.7). Catalysed by cytochrome bd ubiquinol oxidase subunit I: CFF01_12955; cytochrome bd ubiquinol oxidase subunit II: cydB (CFF01_12950).
* meso-2,6-Diaminoheptanedioate <=> UDP-N-acetylmuramoyl-L-alanyl-gamma-D-glutamyl-meso-2,6-diaminopimelate. ATP + UDP-N-acetylmuramoyl-L-alanyl-D-glutamate + meso-2,6-Diaminoheptanedioate <=> ADP + Orthophosphate + UDP-N-acetylmuramoyl-L-alanyl-gamma-D-glutamyl-meso-2,6-diaminopimelate (R02788, EC 6.3.2.13). Catalysed by UDP-N-acetylmuramoyl-L-alanyl-D-glutamate--2,6-diaminopimelate ligase: CFF01_17020.
* UDP-N-acetylmuramoyl-L-alanyl-gamma-D-glutamyl-meso-2,6-diaminopimelate <=> UDP-N-acetylmuramoyl-L-alanyl-D-glutamyl-6-carboxy-L-lysyl-D-alanyl-D-alanine. ATP + UDP-N-acetylmuramoyl-L-alanyl-gamma-D-glutamyl-meso-2,6-diaminopimelate + D-Alanyl-D-alanine <=> ADP + Orthophosphate + UDP-N-acetylmuramoyl-L-alanyl-D-glutamyl-6-carboxy-L-lysyl-D-alanyl-D-alanine (R04617, EC 6.3.2.10). Catalysed by UDP-N-acetylmuramoyl-tripeptide--D-alanyl-D-alanine ligase: CFF01_17015.
* UDP-N-acetylmuramoyl-L-alanyl-D-glutamyl-6-carboxy-L-lysyl-D-alanyl-D-alanine <=> Undecaprenyl-diphospho-N-acetylmuramoyl-L-alanyl-D-glutamyl-meso-2,6-diaminopimeloyl-D-alanyl-D-alanine. UDP-N-acetylmuramoyl-L-alanyl-D-glutamyl-6-carboxy-L-lysyl-D-alanyl-D-alanine + di-trans,poly-cis-Undecaprenyl phosphate <=> UMP + Undecaprenyl-diphospho-N-acetylmuramoyl-L-alanyl-D-glutamyl-meso-2,6-diaminopimeloyl-D-alanyl-D-alanine (R05630, EC 2.7.8.13). Catalysed by phospho-N-acetylmuramoyl-pentapeptide-transferase: CFF01_17010.
* Undecaprenyl-diphospho-N-acetylmuramoyl-L-alanyl-D-glutamyl-meso-2,6-diaminopimeloyl-D-alanyl-D-alanine <=> Undecaprenyl-diphospho-N-acetylmuramoyl-(N-acetylglucosamine)-L-alanyl-D-glutamyl-meso-2,6-diaminopimeloyl-D-alanyl-D-alanine. Undecaprenyl-diphospho-N-acetylmuramoyl-L-alanyl-D-glutamyl-meso-2,6-diaminopimeloyl-D-alanyl-D-alanine + UDP-N-acetyl-alpha-D-glucosamine <=> Undecaprenyl-diphospho-N-acetylmuramoyl-(N-acetylglucosamine)-L-alanyl-D-glutamyl-meso-2,6-diaminopimeloyl-D-alanyl-D-alanine + UDP (R05032, EC 2.4.1.227). Catalysed by UDP-N-acetylglucosamine--N-acetylmuramyl-(pentapeptide) pyrophosphoryl-undecaprenol N-acetylglucosamine transferase: murG (CFF01_16995).
* UDP-glucose <=> D-Glucose 1-phosphate. UDP-glucose + H2O <=> UMP + D-Glucose 1-phosphate (R00287, EC 3.6.1.9). Catalysed by nucleoside triphosphate diphosphatase: CFF01_13380.
* Sucrose <=> D-Glucose + D-Fructose. Sucrose + H2O <=> D-Fructose + D-Glucose (R00801, EC 3.2.1.20). Catalysed by alpha-glucosidase: CFF01_09895, CFF01_09975.
* Cellobiose <=> D-Glucose. Cellobiose + H2O <=> 2 D-Glucose (R00306, EC 3.2.1.21). Catalysed by beta-glucosidase: CFF01_10865; beta-glucosidase: CFF01_10875.
* Cellodextrin <=> Cellobiose. Cellodextrin + (n-2) H2O <=> (n-2) D-Glucose + Cellobiose (R02887, EC 3.2.1.21). Catalysed by beta-glucosidase: CFF01_10865; beta-glucosidase: CFF01_10875.
* beta-D-Glucoside <=> D-Glucose. beta-D-Glucoside + H2O <=> D-Glucose + ROH (R03527, EC 3.2.1.21). Catalysed by beta-glucosidase: CFF01_10865; beta-glucosidase: CFF01_10875.
* O-Succinyl-L-homoserine <=> 2-Oxobutanoate. O-Succinyl-L-homoserine + H2O <=> 2-Oxobutanoate + Succinate + Ammonia (R00999, EC 2.5.1.48). Catalysed by cystathionine gamma-synthase: metB.
* O-Succinyl-L-homoserine <=> L-Homocysteine. O-Succinyl-L-homoserine + Hydrogen sulfide <=> L-Homocysteine + Succinate (R01288, EC 2.5.1.48). Catalysed by cystathionine gamma-synthase: metB.
* 3-Indoleacetonitrile <=> Indole-3-acetate. 3-Indoleacetonitrile + 2 H2O <=> Indole-3-acetate + Ammonia (R03093, EC 3.5.5.1). Catalysed by nitrilase: CFF01_05105.
* L-Formylkynurenine <=> Formylanthranilate. L-Formylkynurenine + H2O <=> Formylanthranilate + L-Alanine (R03936, EC 3.7.1.3). Catalysed by kynureninase: CFF01_17580.
* Anthranilate <=> L-Kynurenine. L-Kynurenine + H2O <=> Anthranilate + L-Alanine (R00987, EC 3.7.1.3). Catalysed by kynureninase: CFF01_17580.
* 3-Hydroxyanthranilate <=> Cinnavalininate. 2 3-Hydroxyanthranilate + 4 Oxygen <=> Cinnavalininate + 2 Superoxide + 2 Hydrogen peroxide + 2 H+ (R02670, EC 1.11.1.6). Catalysed by catalase: CFF01_14770, CFF01_15405.
* Nicotinate D-ribonucleotide <=> Deamino-NAD+. Deamino-NAD+ + H2O <=> AMP + Nicotinate D-ribonucleotide (R03004, EC 3.6.1.9). Catalysed by nucleoside triphosphate diphosphatase: CFF01_13380.
* Nicotinate D-ribonucleotide <=> Nicotinate D-ribonucleoside. Nicotinate D-ribonucleotide + H2O <=> Nicotinate D-ribonucleoside + Orthophosphate (R03346, EC 3.1.3.5). Catalysed by 5'-nucleotidase: CFF01_13040; 5'-nucleotidase: CFF01_11790; 5'/3'-nucleotidase: CFF01_13345; 5'-nucleotidase / UDP-sugar diphosphatase: ushA.
* Nicotinate D-ribonucleoside <=> Nicotinate. Nicotinate D-ribonucleoside + Orthophosphate <=> Nicotinate + alpha-D-Ribose 1-phosphate + H+ (R02295, EC 2.4.2.1). Catalysed by purine-nucleoside phosphorylase: CFF01_14900; purine-nucleoside phosphorylase: deoD.
* NAD+ <=> NADP+. ATP + NAD+ <=> ADP + NADP+ (R00104, EC 2.7.1.23). Catalysed by NAD+ kinase: ppnK (CFF01_05530).
* NAD+ <=> Nicotinamide. NAD+ + Histone N6-acetyl-L-lysine + H2O <=> Nicotinamide + Histone-L-lysine + O-Acetyl-ADP-ribose + H+ (R10633, EC 2.3.1.286). Catalysed by NAD-dependent protein deacetylase/lipoamidase: CFF01_11035.
* NAD+ <=> Nicotinamide. NAD+ + Protein N6-acetyl-L-lysine + H2O <=> Nicotinamide + Protein lysine + O-Acetyl-ADP-ribose + H+ (R10634, EC 2.3.1.286). Catalysed by NAD-dependent protein deacetylase/lipoamidase: CFF01_11035.
* NAD+ <=> NADP+. NADPH + NAD+ + H+ <=> NADP+ + NADH + H+ (R13176, EC 7.1.1.1). Catalysed by proton-translocating NAD(P)+ transhydrogenase subunit alpha: CFF01_03190, CFF01_03195; proton-translocating NAD(P)+ transhydrogenase subunit beta: CFF01_03185.
* dGDP <=> dGTP. dGTP + Pyruvate <=> dGDP + Phosphoenolpyruvate (R01858, EC 2.7.1.40). Catalysed by pyruvate kinase: pyk.
* dGDP <=> dGMP. ATP + dGMP <=> ADP + dGDP (R02090, EC 2.7.4.8). Catalysed by guanylate kinase: CFF01_17205.
* dCDP <=> dCMP. ATP + dCMP <=> ADP + dCDP (R01665, EC 2.7.4.25). Catalysed by CMP/dCMP kinase: CFF01_09570.
* 4-Methyl-2-oxopentanoate <=> L-Leucine. L-Leucine + H2O + NAD+ <=> 4-Methyl-2-oxopentanoate + Ammonia + NADH + H+ (R01088, EC 1.4.1.9). Catalysed by leucine dehydrogenase: CFF01_11570.
* Links Enzyme N6-(lipoyl)lysine + 4-Methyl-2-oxopentanoate and [Dihydrolipoyllysine-residue (2-methylpropanoyl)transferase] S-(3-methylbutanoyl)dihydrolipoyllysine. 4-Methyl-2-oxopentanoate + Enzyme N6-(lipoyl)lysine <=> [Dihydrolipoyllysine-residue (2-methylpropanoyl)transferase] S-(3-methylbutanoyl)dihydrolipoyllysine + CO2 (R01702, EC 1.2.4.4). Catalysed by 2-oxoisovalerate dehydrogenase E1 component subunit alpha: CFF01_09720; 2-oxoisovalerate dehydrogenase E1 component subunit beta: CFF01_09715; 2-oxoisovalerate dehydrogenase E1 component: CFF01_15010.
* L-Alanine <=> Pyruvate. L-Alanine + NAD+ + H2O <=> Pyruvate + Ammonia + NADH + H+ (R00396, EC 1.4.1.1). Catalysed by alanine dehydrogenase: ald (CFF01_09200).
* L-Alanine <=> D-Alanine (R00401, EC 5.1.1.1). Catalysed by alanine racemase: alr (CFF01_16130).
* Formate <=> CO2. Formate + NAD+ <=> H+ + CO2 + NADH (R00519, EC 1.17.1.9). Catalysed by formate dehydrogenase major subunit: CFF01_00285, CFF01_00305, CFF01_15460; formate dehydrogenase iron-sulfur subunit: CFF01_00290, CFF01_00310; formate dehydrogenase subunit gamma: CFF01_00295, CFF01_00315.
* Indole <=> L-Tryptophan. L-Serine + Indole <=> L-Tryptophan + H2O (R00674, EC 4.2.1.20). Catalysed by tryptophan synthase alpha chain: CFF01_07935; tryptophan synthase beta chain: trpB.
* Pyridoxal phosphate <=> Pyridoxamine phosphate. Pyridoxamine phosphate + H2O + Oxygen <=> Pyridoxal phosphate + Ammonia + Hydrogen peroxide (R00277, EC 1.4.3.5). Catalysed by pyridoxamine 5'-phosphate oxidase: pdxH.
* O-Phospho-L-serine <=> L-Cysteine. O-Phospho-L-serine + Hydrogen sulfide <=> L-Cysteine + Orthophosphate (R07274, EC 2.5.1.47). Catalysed by cysteine synthase: cysK, CFF01_09010.
* Thymine <=> Thymidine. Thymidine + Orthophosphate <=> Thymine + 2-Deoxy-D-ribose 1-phosphate (R01570, EC 2.4.2.4). Catalysed by thymidine phosphorylase: deoA (CFF01_05330).
* Thymidine <=> dTMP. ATP + Thymidine <=> ADP + dTMP (R01567, EC 2.7.1.21). Catalysed by thymidine kinase: CFF01_06425.
* dTTP <=> dTMP. dTTP + H2O <=> dTMP + Diphosphate (R11323, EC 3.6.1.9, 3.6.1.-). Catalysed by nucleoside triphosphate diphosphatase: CFF01_13380; nucleoside triphosphate pyrophosphatase: CFF01_01995.
* dTMP <=> Thymine. dTMP + H2O <=> Thymine + 2-Deoxy-D-ribose 1-phosphate (R12956, EC 3.2.2.10). Catalysed by pyrimidine/purine-5'-nucleotide nucleosidase: CFF01_05620.
* Thymidine <=> dTMP. dTMP + H2O <=> Thymidine + Orthophosphate (R01569, EC 3.1.3.5, 3.1.3.89, 3.1.3.-). Catalysed by 5'-nucleotidase: CFF01_13040; 5'-nucleotidase: CFF01_11790; 5'/3'-nucleotidase: CFF01_13345; 5'-deoxynucleotidase: CFF01_09785; pyrimidine 5'-nucleotidase: CFF01_01795; 5'-nucleotidase / UDP-sugar diphosphatase: ushA.
* 7,8-Diaminononanoate <=> 8-Amino-7-(carboxyamino)nonanoate. 7,8-Diaminononanoate + CO2 <=> 8-Amino-7-(carboxyamino)nonanoate (R12933, EC 6.3.3.3). Catalysed by dethiobiotin synthetase: bioD.
* 3-Hydroxypimeloyl-CoA <=> 3-Oxopimeloyl-CoA. 3-Hydroxypimeloyl-CoA + NAD+ <=> 3-Oxopimeloyl-CoA + NADH + H+ (R05305, EC 1.1.1.35). Catalysed by 3-hydroxyacyl-CoA dehydrogenase / enoyl-CoA hydratase / 3-hydroxybutyryl-CoA epimerase: fadJ; 3-hydroxyacyl-CoA dehydrogenase / enoyl-CoA hydratase / 3-hydroxybutyryl-CoA epimerase / enoyl-CoA isomerase: fadB.
* 3-Oxopimeloyl-CoA <=> Glutaryl-CoA. 3-Oxopimeloyl-CoA + CoA <=> Glutaryl-CoA + Acetyl-CoA (R05586, EC 2.3.1.16). Catalysed by acetyl-CoA acyltransferase: CFF01_00095, fadI.
* Biotin <=> Biotinyl-5'-AMP. ATP + Biotin <=> Diphosphate + Biotinyl-5'-AMP (R01074, EC 6.3.4.15). Catalysed by BirA family transcriptional regulator, biotin operon repressor / biotin---[acetyl-CoA-carboxylase] ligase: CFF01_00690.
* Biotinyl-5'-AMP <=> Holo-[carboxylase]. Biotinyl-5'-AMP + Apo-[carboxylase] <=> AMP + Holo-[carboxylase] (R05145, EC 6.3.4.15). Catalysed by BirA family transcriptional regulator, biotin operon repressor / biotin---[acetyl-CoA-carboxylase] ligase: CFF01_00690.
* HCO3- <=> CO2. HCO3- + H+ <=> CO2 + H2O (R10092, EC 4.2.1.1). Catalysed by carbonic anhydrase: CFF01_10065.
* Starch <=> alpha-D-Glucose. Starch + H2O <=> D-Glucose + Starch (R01790, EC 3.2.1.3). Catalysed by glucoamylase: CFF01_09990.
* Maltose <=> D-Glucose. Maltose + H2O <=> 2 D-Glucose (R00028, EC 3.2.1.20). Catalysed by alpha-glucosidase: CFF01_09895, CFF01_09975.
* Maltose <=> D-Glucose. Amylose + n D-Glucose <=> n Maltose (R05196, EC 2.4.1.25). Catalysed by 4-alpha-glucanotransferase: malQ.
* 7,8-Dihydrobiopterin <=> Biopterin. 7,8-Dihydrobiopterin + NADP+ <=> Biopterin + NADPH + H+ (R12644, EC 1.5.1.33). Catalysed by pteridine reductase: CFF01_09165.
* Tetrahydrobiopterin <=> Biopterin. Tetrahydrobiopterin + 2 NADP+ <=> Biopterin + 2 NADPH + 2 H+ (R01812, EC 1.5.1.33). Catalysed by pteridine reductase: CFF01_09165.
* Tetrahydrobiopterin <=> 4a-Hydroxytetrahydrobiopterin. L-Phenylalanine + Tetrahydrobiopterin + Oxygen <=> L-Tyrosine + 4a-Hydroxytetrahydrobiopterin (R07211, EC 1.14.16.1). Catalysed by phenylalanine-4-hydroxylase: CFF01_12275.
* 4a-Hydroxytetrahydrobiopterin <=> Dihydrobiopterin. 4a-Hydroxytetrahydrobiopterin <=> Dihydrobiopterin + H2O (R04734, EC 4.2.1.96). Catalysed by 4a-hydroxytetrahydrobiopterin dehydratase: CFF01_12270.
* Tetrahydrobiopterin <=> 7,8-Dihydrobiopterin. Tetrahydrobiopterin + NADP+ <=> 7,8-Dihydrobiopterin + NADPH + H+ (R11765, EC 1.5.1.3, 1.5.1.33). Catalysed by dihydrofolate reductase: CFF01_15135; pteridine reductase: CFF01_09165.
* Naringenin <=> Naringenin 7-O-beta-D-glucoside. Naringenin 7-O-beta-D-glucoside + H2O <=> Naringenin + beta-D-Glucose (R13081, EC 3.2.1.21). Catalysed by beta-glucosidase: CFF01_10865; beta-glucosidase: CFF01_10875.
* (S)-4-Hydroxymandelonitrile <=> Dhurrin. Dhurrin + H2O <=> (S)-4-Hydroxymandelonitrile + beta-D-Glucose (R10035, EC 3.2.1.21). Catalysed by beta-glucosidase: CFF01_10865; beta-glucosidase: CFF01_10875.
* Reduced FMN <=> Prenylated FMNH2. Dimethylallyl phosphate + Reduced FMN <=> Prenylated FMNH2 + Orthophosphate (R11225, EC 2.5.1.129). Catalysed by flavin prenyltransferase: CFF01_15810.
* S-(Hydroxymethyl)glutathione <=> S-Formylglutathione. S-(Hydroxymethyl)glutathione + NAD+ <=> S-Formylglutathione + NADH + H+ (R06983, EC 1.1.1.284). Catalysed by S-(hydroxymethyl)glutathione dehydrogenase / alcohol dehydrogenase: CFF01_11625.
* S-Formylglutathione <=> Formate. S-Formylglutathione + H2O <=> Formate + Glutathione (R00527, EC 3.1.2.12). Catalysed by S-formylglutathione hydrolase: fghA (CFF01_11620).
* Methylamine <=> N-Methyl-L-glutamate. Methylamine + L-Glutamate <=> Ammonia + N-Methyl-L-glutamate (R01586, EC 2.1.1.21). Catalysed by methylamine---glutamate N-methyltransferase subunit C: CFF01_04360.
* Trimethylamine <=> Trimethylamine N-oxide. Trimethylamine + 2 Ferricytochrome c + H2O <=> Trimethylamine N-oxide + 2 Ferrocytochrome c + 2 H+ (R02560, EC 1.7.2.3). Catalysed by trimethylamine-N-oxide reductase (cytochrome c): torA (CFF01_05410).
* Molybdoenzyme molybdenum cofactor <=> Guanylyl molybdenum cofactor. Molybdoenzyme molybdenum cofactor + GTP <=> Guanylyl molybdenum cofactor + Diphosphate (R11581, EC 2.7.7.77). Catalysed by molybdenum cofactor guanylyltransferase: CFF01_18265.
* Molybdoenzyme molybdenum cofactor <=> Cytidylyl molybdenum cofactor. Molybdoenzyme molybdenum cofactor + CTP <=> Cytidylyl molybdenum cofactor + Diphosphate (R11582, EC 2.7.7.76). Catalysed by molybdenum cofactor cytidylyltransferase: CFF01_07880.
* 5-Oxoproline <=> L-Glutamate. ATP + 5-Oxoproline + 2 H2O <=> ADP + Orthophosphate + L-Glutamate (R00251, EC 3.5.2.9). Catalysed by 5-oxoprolinase (ATP-hydrolysing) subunit A: CFF01_00030; 5-oxoprolinase (ATP-hydrolysing) subunit B: CFF01_00040; 5-oxoprolinase (ATP-hydrolysing) subunit C: CFF01_00035.
* Propanoate <=> Propanoyl-CoA. ATP + Propanoate + CoA <=> AMP + Diphosphate + Propanoyl-CoA (R00925, EC 6.2.1.1, 6.2.1.17). Catalysed by acetyl-CoA synthetase: acs; propionyl-CoA synthetase: prpE (CFF01_06480).
* Propanoate <=> Propanoyl phosphate. ATP + Propanoate <=> ADP + Propanoyl phosphate (R01353, EC 2.7.2.1). Catalysed by acetate kinase: CFF01_07340.
* myo-Inositol 4-phosphate <=> myo-Inositol. myo-Inositol 4-phosphate + H2O <=> myo-Inositol + Orthophosphate (R01186, EC 3.1.3.25). Catalysed by myo-inositol-1(or 4)-monophosphatase: CFF01_07720.
* 3,4-Dihydroxymandelaldehyde <=> 3,4-Dihydroxyphenylethyleneglycol. 3,4-Dihydroxyphenylethyleneglycol + NAD+ <=> 3,4-Dihydroxymandelaldehyde + NADH + H+ (R04880, EC 1.1.1.1). Catalysed by S-(hydroxymethyl)glutathione dehydrogenase / alcohol dehydrogenase: CFF01_11625; acetaldehyde dehydrogenase / alcohol dehydrogenase: CFF01_09800; alcohol dehydrogenase: CFF01_13560.
* L-Glutamate 5-semialdehyde <=> L-Glutamate. L-Glutamate 5-semialdehyde + NAD+ + H2O <=> L-Glutamate + NADH + H+ (R00245, EC 1.2.1.88). Catalysed by RHH-type transcriptional regulator, proline utilization regulon repressor / proline dehydrogenase / delta 1-pyrroline-5-carboxylate dehydrogenase: CFF01_03025.
* 3'-Phosphoadenylyl sulfate <=> Adenylyl sulfate. 3'-Phosphoadenylyl sulfate + H2O <=> Adenylyl sulfate + Orthophosphate (R00508, EC 3.1.3.7). Catalysed by 3'(2'), 5'-bisphosphate nucleotidase: cysQ (CFF01_00605), cysQ (CFF01_12315).
* UDP-L-arabinose <=> UDP-L-arabinofuranose (R09009, EC 5.4.99.9). Catalysed by UDP-galactopyranose mutase: glf.
* sn-Glycerol 3-phosphate <=> Glycerone phosphate. sn-Glycerol 3-phosphate + NAD+ <=> Glycerone phosphate + NADH + H+ (R00842, EC 1.1.1.94). Catalysed by glycerol-3-phosphate dehydrogenase (NAD(P)+): CFF01_18790.
* sn-Glycerol 3-phosphate <=> Glycerone phosphate. sn-Glycerol 3-phosphate + NADP+ <=> Glycerone phosphate + NADPH + H+ (R00844, EC 1.1.1.94). Catalysed by glycerol-3-phosphate dehydrogenase (NAD(P)+): CFF01_18790.
* sn-Glycerol 3-phosphate <=> Glycerol. ATP + Glycerol <=> ADP + sn-Glycerol 3-phosphate (R00847, EC 2.7.1.30). Catalysed by glycerol kinase: glpK (CFF01_17060).
* sn-Glycerol 3-phosphate <=> Glycerone phosphate. sn-Glycerol 3-phosphate + FAD <=> Glycerone phosphate + FADH2 (R00848, EC 1.1.5.3). Catalysed by glycerol-3-phosphate dehydrogenase: CFF01_15505.
* sn-Glycerol 3-phosphate <=> 1-Acyl-sn-glycerol 3-phosphate. Acyl phosphate + sn-Glycerol 3-phosphate <=> 1-Acyl-sn-glycerol 3-phosphate + Orthophosphate (R12241, EC 2.3.1.275). Catalysed by acyl phosphate:glycerol-3-phosphate acyltransferase: CFF01_14405.
* 1-Organyl-2-lyso-sn-glycero-3-phosphocholine <=> 1-Radyl-2-acyl-sn-glycero-3-phosphocholine. 1-Radyl-2-acyl-sn-glycero-3-phosphocholine + H2O <=> 1-Organyl-2-lyso-sn-glycero-3-phosphocholine + Carboxylate (R07387, EC 3.1.1.4). Catalysed by phospholipase A1/A2: CFF01_03230.
* 1,2-Diacyl-sn-glycerol <=> Phosphatidate. ATP + 1,2-Diacyl-sn-glycerol <=> ADP + Phosphatidate (R02240, EC 2.7.1.107). Catalysed by diacylglycerol kinase (ATP): CFF01_11415.
* N-Acetyl-D-glucosamine 6-phosphate <=> D-Glucosamine 6-phosphate. N-Acetyl-D-glucosamine 6-phosphate + H2O <=> D-Glucosamine 6-phosphate + Acetate (R02059, EC 3.5.1.25). Catalysed by N-acetylglucosamine-6-phosphate deacetylase: nagA (CFF01_13810).
* Globotriaosylceramide <=> Globoside. H2O + Globoside <=> N-Acetyl-D-galactosamine + Globotriaosylceramide (R05963, EC 3.2.1.52). Catalysed by hexosaminidase: CFF01_13820.
* GM3 <=> GM2. GM2 + H2O <=> GM3 + N-Acetyl-D-galactosamine (R06004, EC 3.2.1.52). Catalysed by hexosaminidase: CFF01_13820.
* CDP-diacylglycerol <=> Phosphatidylglycerophosphate. CDP-diacylglycerol + sn-Glycerol 3-phosphate <=> CMP + Phosphatidylglycerophosphate (R01801, EC 2.7.8.5). Catalysed by CDP-diacylglycerol---glycerol-3-phosphate 3-phosphatidyltransferase: pgsA (CFF01_10245).
* Phosphatidylglycerophosphate <=> Phosphatidylglycerol. Phosphatidylglycerophosphate + H2O <=> Phosphatidylglycerol + Orthophosphate (R02029, EC 3.1.3.27). Catalysed by phosphatidylglycerophosphatase A: CFF01_13430; phosphatidylglycerophosphatase B: CFF01_01465.

Name of this pathway: Metabolic pathways - Shewanella marisflavi
KEGG pathway smav01100
